NT5048 (franciscozorrilla/melanie_screen_GEMs): Fatty acid synthesis
Organism: an organism or community that the file does not name
13 reactions and 6 genes.
The model file names no subsystems; reactions are grouped by the subsystem or pathway that their identifiers have in BiGG, VMH, KEGG or MetaCyc, so a group may be only a fragment of its pathway.

- Acetoacetyl-ACP + 11 H+ + 3 Malonyl-[acyl-carrier protein] + 8 NADPH => 3 Acyl carrier protein + 3 CO2 + Decanoyl-ACP (n-C10:0ACP) + 4 H2O + 8 NADP+ in the cytosol. Fatty acid biosynthesis (n-C10:0), encoded by NZ_CP070062_1_1303.
- Decanoyl-ACP (n-C10:0ACP) + 3 H+ + Malonyl-[acyl-carrier protein] + 2 NADPH => Acyl carrier protein + CO2 + Dodecanoyl-ACP (n-C12:0ACP) + H2O + 2 NADP+ in the cytosol. Fatty acid biosynthesis (n-C12:0), encoded by NZ_CP070062_1_1303.
- Dodecanoyl-ACP (n-C12:0ACP) + 3 H+ + Malonyl-[acyl-carrier protein] + 2 NADPH => Acyl carrier protein + CO2 + H2O + Myristoyl-ACP (n-C14:0ACP) + 2 NADP+ in the cytosol. Fatty acid biosynthesis (n-C14:0), encoded by NZ_CP070062_1_1303.
- 3 H+ + Malonyl-[acyl-carrier protein] + Myristoyl-ACP (n-C14:0ACP) + 2 NADPH => Acyl carrier protein + CO2 + H2O + 2 NADP+ + Palmitoyl-ACP (n-C16:0ACP) in the cytosol. Fatty acid biosynthesis (n-C16:0), encoded by NZ_CP070062_1_1303.
- 3 H+ + Malonyl-[acyl-carrier protein] + 2 NADPH + Palmitoyl-ACP (n-C16:0ACP) => Acyl carrier protein + CO2 + H2O + 2 NADP+ + Octadecanoyl-ACP (n-C18:0ACP) in the cytosol. Fatty acid biosynthesis (n-C18:0), encoded by NZ_CP070062_1_1303.
- 2 H+ + Malonyl-[acyl-carrier protein] + NADPH + Palmitoyl-ACP (n-C16:0ACP) => Acyl carrier protein + CO2 + H2O + NADP+ + Cis-octadec-11-enoyl-[acyl-carrier protein] (n-C18:1) in the cytosol. Fatty acid biosynthesis (n-C18:1), encoded by NZ_CP070062_1_1303.
- 2 H+ + Malonyl-[acyl-carrier protein] + NADPH + Palmitoyl-ACP (n-C16:0ACP) => (R)-3-Hydroxyoctadecanoyl-[acyl-carrier protein] + Acyl carrier protein + CO2 + NADP+ in the cytosol. KAS HP2, encoded by NZ_CP070062_1_1303.
- 2 H+ + Malonyl-[acyl-carrier protein] + Myristoyl-ACP (n-C14:0ACP) + NADPH => Acyl carrier protein + CO2 + H2O + Cis-hexadec-9-enoyl-[acyl-carrier protein] (n-C16:1) + NADP+ in the cytosol. Fatty acid biosynthesis (n-C16:1), encoded by NZ_CP070062_1_1303.
- 2 H+ + Malonyl-[acyl-carrier protein] + Myristoyl-ACP (n-C14:0ACP) + NADPH => R-3-hydroxypalmitoyl-[acyl-carrier protein] + Acyl carrier protein + CO2 + NADP+ in the cytosol. KAS HP, encoded by NZ_CP070062_1_1303.
- Dodecanoyl-ACP (n-C12:0ACP) + 2 H+ + Malonyl-[acyl-carrier protein] + NADPH => Acyl carrier protein + CO2 + H2O + NADP+ + Cis-tetradec-7-enoyl-[acyl-carrier protein] (n-C14:1) in the cytosol. Fatty acid biosynthesis (n-C14:1), encoded by NZ_CP070062_1_1303.
- Acetyl-CoA + 23 H+ + 8 Malonyl-CoA + 16 NADPH => 8 CO2 + 9 CoA + 7 H2O + 16 NADP+ + Octadecanoate (n-C18:0) in the cytosol. B-ketoacyl synthetase (octadecanoate) (EC 2.3.1.41), encoded by (NZ_CP070062_1_2554 and NZ_CP070062_1_2557 and NZ_CP070062_1_2558 and NZ_CP070062_1_2559) or (NZ_CP070062_1_2557 and NZ_CP070062_1_2558 and NZ_CP070062_1_2559 and NZ_CP070062_1_2561).
- Acetyl-CoA + 22 H+ + 8 Malonyl-CoA + 15 NADPH => 8 CO2 + 9 CoA + 7 H2O + 15 NADP+ + Octadecenoate (n-C18:1) in the cytosol. B-ketoacyl synthetase (n-C18:1), encoded by (NZ_CP070062_1_2554 and NZ_CP070062_1_2557 and NZ_CP070062_1_2558 and NZ_CP070062_1_2559) or (NZ_CP070062_1_2557 and NZ_CP070062_1_2558 and NZ_CP070062_1_2559 and NZ_CP070062_1_2561).
- Acetyl-CoA + 19 H+ + 7 Malonyl-CoA + 13 NADPH => 7 CO2 + 8 CoA + 6 H2O + Hexadecenoate (n-C16:1) + 13 NADP+ in the cytosol. B-ketoacyl synthetase (n-C16:1), encoded by (NZ_CP070062_1_2554 and NZ_CP070062_1_2557 and NZ_CP070062_1_2558 and NZ_CP070062_1_2559) or (NZ_CP070062_1_2557 and NZ_CP070062_1_2558 and NZ_CP070062_1_2559 and NZ_CP070062_1_2561).

Genes: NZ_CP070062_1_1303, NZ_CP070062_1_2554, NZ_CP070062_1_2557, NZ_CP070062_1_2558, NZ_CP070062_1_2559, NZ_CP070062_1_2561